One subsystem of AGORA2 Enterococcus faecalis TX0102, a genome-scale metabolic model of Enterococcus faecalis TX0102, version 2.01: 177 reactions and 200 genes (part 2 of 2).

81. Glycyl-L-phenylalanine transport via ABC system
   ATP [cytosol] + Glycylphenylalanine [extracellular space] + Water [cytosol] → ADP [cytosol] + Glycylphenylalanine [cytosol] + proton [cytosol] + hydrogenphosphate [cytosol]
   Genes: (HMPREF9504_RS14405 or HMPREF9504_RS12620) or (HMPREF9504_RS12630 or HMPREF9504_RS14395) or (HMPREF9504_RS12625 or HMPREF9504_RS14410) or (HMPREF9504_RS13145 or HMPREF9504_RS14120 or HMPREF9504_RS11050 or HMPREF9504_RS07725 or HMPREF9504_RS04045 or HMPREF9504_RS05895 or HMPREF9504_RS03275 or HMPREF9504_RS12645 or HMPREF9504_RS14390 or HMPREF9504_RS14305 or HMPREF9504_RS04040)

82. Glycyl-L-proline transport via ABC system
   ATP [cytosol] + Glycylproline [extracellular space] + Water [cytosol] → ADP [cytosol] + Glycylproline [cytosol] + proton [cytosol] + hydrogenphosphate [cytosol]
   Genes: (HMPREF9504_RS12620 or HMPREF9504_RS14405) or (HMPREF9504_RS14395 or HMPREF9504_RS12630) or (HMPREF9504_RS12625 or HMPREF9504_RS14410) or (HMPREF9504_RS04045 or HMPREF9504_RS05895 or HMPREF9504_RS13145 or HMPREF9504_RS14120 or HMPREF9504_RS07725 or HMPREF9504_RS11050 or HMPREF9504_RS12645 or HMPREF9504_RS14390 or HMPREF9504_RS14305 or HMPREF9504_RS04040 or HMPREF9504_RS03275)

83. Glycyl-L-tyrosine transport via ABC system
   ATP [cytosol] + Glycyl-L-tyrosine [extracellular space] + Water [cytosol] → ADP [cytosol] + Glycyl-L-tyrosine [cytosol] + proton [cytosol] + hydrogenphosphate [cytosol]
   Genes: (HMPREF9504_RS12620 or HMPREF9504_RS14405) or (HMPREF9504_RS12630 or HMPREF9504_RS14395) or (HMPREF9504_RS14410 or HMPREF9504_RS12625) or (HMPREF9504_RS05895 or HMPREF9504_RS04045 or HMPREF9504_RS13145 or HMPREF9504_RS14120 or HMPREF9504_RS11050 or HMPREF9504_RS07725 or HMPREF9504_RS12645 or HMPREF9504_RS14390 or HMPREF9504_RS14305 or HMPREF9504_RS04040 or HMPREF9504_RS03275)

84. Glycine Reversible Transport via Proton Symport
   Glycine [extracellular space] + proton [extracellular space] ⇌ Glycine [cytosol] + proton [cytosol]
   Genes: 749501.3.447_7.peg

85. guanine transport in via proton symport
   Guanine [extracellular space] + proton [extracellular space] → Guanine [cytosol] + proton [cytosol]

86. H2O Transport via Diffusion
   Water [extracellular space] ⇌ Water [cytosol]

87. Heme transport via ABC system, EC 3.6.3.41
   ATP [cytosol] + Water [cytosol] + Protoheme [extracellular space] → ADP [cytosol] + proton [cytosol] + Protoheme [cytosol] + hydrogenphosphate [cytosol]

88. Mercury (Hg+2) ABC transporter
   ATP [cytosol] + Water [cytosol] + Hg2+ [cytosol] → ADP [cytosol] + proton [cytosol] + Hg2+ [extracellular space] + hydrogenphosphate [cytosol]
   Genes: HMPREF9504_RS07955 or HMPREF9504_RS12795 or HMPREF9504_RS10650 or HMPREF9504_RS16525

89. L-histidine reversible transport via proton symport
   proton [extracellular space] + L-histidine [extracellular space] ⇌ proton [cytosol] + L-histidine [cytosol]

90. Hydroxymethylpyrimidine transport via ABC
   4-Amino-5-hydroxymethyl-2-methylpyrimidine [extracellular space] + ATP [cytosol] + Water [cytosol] → 4-Amino-5-hydroxymethyl-2-methylpyrimidine [cytosol] + ADP [cytosol] + proton [cytosol] + hydrogenphosphate [cytosol]
   Genes: 749501.3.1012_29.peg or 749501.3.1013_26.peg

91. Hypoxanthine Transport
   Hypoxanthine [extracellular space] ⇌ Hypoxanthine [cytosol]
   Genes: HMPREF9504_RS11965 or HMPREF9504_RS09735

92. L-isoleucine reversible transport via proton symport
   proton [extracellular space] + L-isoleucine [extracellular space] ⇌ proton [cytosol] + L-isoleucine [cytosol]
   Genes: HMPREF9504_RS11755

93. Transport of L-Isoleucine  via Sodium Symport
   L-isoleucine [extracellular space] + Sodium [extracellular space] → L-isoleucine [cytosol] + Sodium [cytosol]
   Genes: 749501.3.1669_27.peg

94. Lactulose transport via proton symport
   proton [extracellular space] + Lactulose [extracellular space] ⇌ proton [cytosol] + Lactulose [cytosol]

95. Lactose transport via PEP:Pyr PTS, EC 2.8.3.1
   Lactose [extracellular space] + Phosphoenolpyruvate [cytosol] → Lactose 6-phosphate [cytosol] + Pyruvate [cytosol]
   Genes: HMPREF9504_RS09280 or HMPREF9504_RS09275 or HMPREF9504_RS09280

96. L-leucine reversible transport via proton symport
   proton [extracellular space] + L-leucine [extracellular space] ⇌ proton [cytosol] + L-leucine [cytosol]
   Genes: HMPREF9504_RS11755

97. Transport of L-Leucine via Sodium Symport
   L-leucine [extracellular space] + Sodium [extracellular space] → L-leucine [cytosol] + Sodium [cytosol]
   Genes: 749501.3.1669_27.peg

98. L-lysine reversible transport via proton symport
   proton [extracellular space] + L-lysine [extracellular space] ⇌ proton [cytosol] + L-lysine [cytosol]
   Genes: 749501.3.1672_25.peg or 749501.3.1673_27.peg

99. L-Lactate Reversible Transport via Proton Symport
   proton [extracellular space] + L-lactate [extracellular space] ⇌ proton [cytosol] + L-lactate [cytosol]

100. maltohexaose transport via ABC system
   ATP [cytosol] + Water [cytosol] + Maltohexaose [extracellular space] → ADP [cytosol] + proton [cytosol] + Maltohexaose [cytosol] + hydrogenphosphate [cytosol]
   Genes: HMPREF9504_RS10375 or HMPREF9504_RS10370 or HMPREF9504_RS10380

101. Maltotriose transport via ABC system, EC 3.6.3
   ATP [cytosol] + Water [cytosol] + maltotriose [extracellular space] → ADP [cytosol] + proton [cytosol] + maltotriose [cytosol] + hydrogenphosphate [cytosol]
   Genes: HMPREF9504_RS10370 and HMPREF9504_RS10375 and unknown gene and HMPREF9504_RS10380

102. maltose transport via ABC system, EC 3.6.3.19
   ATP [cytosol] + Water [cytosol] + Maltose [extracellular space] → ADP [cytosol] + proton [cytosol] + Maltose [cytosol] + hydrogenphosphate [cytosol]
   Genes: (HMPREF9504_RS15140 and HMPREF9504_RS15150 and HMPREF9504_RS15145) or HMPREF9504_RS12490 or (HMPREF9504_RS10380 and HMPREF9504_RS10370 and HMPREF9504_RS10375)

103. maltose transport via PEP:Pyr PTS
   Maltose [extracellular space] + Phosphoenolpyruvate [cytosol] → Maltose 6-phosphate [cytosol] + Pyruvate [cytosol]
   Genes: (HMPREF9504_RS10895 or HMPREF9504_RS12395) and unknown gene and HMPREF9504_RS13890 and (HMPREF9504_RS10895 or HMPREF9504_RS12395)

104. L-malate reversible transport via proton symport
   proton [extracellular space] + L-malate [extracellular space] ⇌ proton [cytosol] + L-malate [cytosol]

105. mannose transport via ABC transporter
   ATP [cytosol] + Water [cytosol] + D-Mannose [extracellular space] → ADP [cytosol] + proton [cytosol] + D-Mannose [cytosol] + hydrogenphosphate [cytosol]

106. D-mannose transport via PEP:Pyr PTS
   D-Mannose [extracellular space] + Phosphoenolpyruvate [cytosol] → D-Mannose 6-phosphate [cytosol] + Pyruvate [cytosol]
   Genes: (HMPREF9504_RS10870 or HMPREF9504_RS14910 or HMPREF9504_RS05380) or (unknown gene and (HMPREF9504_RS0102975 or HMPREF9504_RS10855 or HMPREF9504_RS09085 or HMPREF9504_RS05370 or HMPREF9504_RS10860) and (HMPREF9504_RS10860 or HMPREF9504_RS05365) and (HMPREF9504_RS05375 or HMPREF9504_RS14905 or HMPREF9504_RS10865) and HMPREF9504_RS13890)

107. L-methionyl-L-alanine transport via ABC system
   ATP [cytosol] + Water [cytosol] + L-methionyl-L-alanine [extracellular space] → ADP [cytosol] + proton [cytosol] + L-methionyl-L-alanine [cytosol] + hydrogenphosphate [cytosol]
   Genes: (HMPREF9504_RS14405 or HMPREF9504_RS12620) or (HMPREF9504_RS14395 or HMPREF9504_RS12630) or (HMPREF9504_RS14410 or HMPREF9504_RS12625) or (HMPREF9504_RS05895 or HMPREF9504_RS04045 or HMPREF9504_RS13145 or HMPREF9504_RS14120 or HMPREF9504_RS11050 or HMPREF9504_RS07725 or HMPREF9504_RS14390 or HMPREF9504_RS12645 or HMPREF9504_RS14305 or HMPREF9504_RS04040 or HMPREF9504_RS03275)

108. D-methionine transport via ABC system
   ATP [cytosol] + Water [cytosol] + D-Methionine [extracellular space] → ADP [cytosol] + proton [cytosol] + D-Methionine [cytosol] + hydrogenphosphate [cytosol]
   Genes: unknown gene and (HMPREF9504_RS16100 or HMPREF9504_RS04615) and (HMPREF9504_RS14835 or HMPREF9504_RS04620 or WP_002356641.1 or HMPREF9504_RS16095)

109. L-methionine S-oxide transport via ABC system
   ATP [cytosol] + Water [cytosol] + L-Methionine Sulfoxide [extracellular space] → ADP [cytosol] + proton [cytosol] + L-Methionine Sulfoxide [cytosol] + hydrogenphosphate [cytosol]
   Genes: unknown gene and (HMPREF9504_RS04615 or HMPREF9504_RS16100) and (HMPREF9504_RS04620 or HMPREF9504_RS14835 or WP_002356641.1 or HMPREF9504_RS16095)

110. L-methionine R-oxide transport via ABC system
   ATP [cytosol] + Water [cytosol] + L-methionine-R-sulfoxide [extracellular space] → ADP [cytosol] + proton [cytosol] + L-methionine-R-sulfoxide [cytosol] + hydrogenphosphate [cytosol]
   Genes: (HMPREF9504_RS16095 or WP_002356641.1 or HMPREF9504_RS04620 or HMPREF9504_RS14835) and unknown gene and (HMPREF9504_RS04615 or HMPREF9504_RS16100)

111. L-methionine transport via ABC system
   ATP [cytosol] + Water [cytosol] + L-methionine [extracellular space] → ADP [cytosol] + proton [cytosol] + L-methionine [cytosol] + hydrogenphosphate [cytosol]
   Genes: 749501.3.2278_25.peg or 749501.3.2280_23.peg or 749501.3.2529_25.peg or 749501.3.275_26.peg or 749501.3.276_27.peg or 749501.3.277_28.peg or 749501.3.285_24.peg or 749501.3.286_25.peg or 749501.3.444_23.peg

112. Menaquinone Secretion/ Uptake (Menaquinone 8)
   Menaquinone 8 [cytosol] ⇌ Menaquinone 8 [extracellular space]

113. mannitol transport via PEP:Pyr PTS
   D-Mannitol [extracellular space] + Phosphoenolpyruvate [cytosol] → D-Mannitol 1-phosphate [cytosol] + Pyruvate [cytosol]
   Genes: (HMPREF9504_RS08830 or HMPREF9504_RS08850) and (HMPREF9504_RS08830 or HMPREF9504_RS08850) and HMPREF9504_RS13890 and unknown gene and (HMPREF9504_RS08855 or HMPREF9504_RS08840)

114. manganese transport via ABC system, EC 3.6.3.35
   ATP [cytosol] + Water [cytosol] + Mn2+ [extracellular space] → ADP [cytosol] + proton [cytosol] + Mn2+ [cytosol] + hydrogenphosphate [cytosol]
   Genes: (HMPREF9504_RS04640 or HMPREF9504_RS03715) and (HMPREF9504_RS04645 or HMPREF9504_RS03720) and unknown gene and (HMPREF9504_RS03725 or HMPREF9504_RS04650)

115. manganese transport in via proton symport
   proton [extracellular space] + Mn2+ [extracellular space] → proton [cytosol] + Mn2+ [cytosol]
   Genes: HMPREF9504_RS03450 or HMPREF9504_RS13130

116. Menaquinone 7 secretion
   Menaquinone 7 [cytosol] → Menaquinone 7 [extracellular space]

117. Transport of Thf, Extracellular
   5-Methyltetrahydrofolate [cytosol] → 5-Methyltetrahydrofolate [extracellular space]

118. Nicotinic acid transport in via ABC transporter
   ATP [cytosol] + Water [cytosol] + Nicotinate [extracellular space] → ADP [cytosol] + proton [cytosol] + Nicotinate [cytosol] + hydrogenphosphate [cytosol]
   Genes: 749501.3.1816.peg

119. Sodium Proton Antiporter (H:Na Is 1:1)
   proton [extracellular space] + Sodium [cytosol] ⇌ proton [cytosol] + Sodium [extracellular space]
   Genes: (HMPREF9504_RS08570 or HMPREF9504_RS06210) or ((WP_002392652.1 or WP_002383673.1) and (HMPREF9504_RS08570 or HMPREF9504_RS06210))

120. Transport of Ammonium ion, EC 3.2.1.18
   Ammonium [extracellular space] ⇌ Ammonium [cytosol]

121. NMN permease
   NMN [extracellular space] → NMN [cytosol]
   Genes: 749501.3.2115_9.peg

122. O2 transport in via diffusion
   O2 [extracellular space] → O2 [cytosol]

123. Lead (Pb+2) ABC transporter
   ATP [cytosol] + Water [cytosol] + Lead [cytosol] → ADP [cytosol] + proton [cytosol] + Lead [extracellular space] + hydrogenphosphate [cytosol]
   Genes: HMPREF9504_RS16525 or HMPREF9504_RS10650 or HMPREF9504_RS07955 or HMPREF9504_RS12795

124. phosphate transport via ABC system, EC 3.6.3.27
   ATP [cytosol] + Water [cytosol] + hydrogenphosphate [extracellular space] → ADP [cytosol] + proton [cytosol] + 2 hydrogenphosphate [cytosol]
   Genes: HMPREF9504_RS07110 and HMPREF9504_RS07105 and (HMPREF9504_RS07115 or HMPREF9504_RS06845) and (HMPREF9504_RS07100 or HMPREF9504_RS07095)

125. Transport of Orthophosphate, EC 3.2.1.18
   proton [extracellular space] + hydrogenphosphate [extracellular space] ⇌ proton [cytosol] + hydrogenphosphate [cytosol]
   Genes: HMPREF9504_RS15885

126. Pantothenate transport via ECF transporter
   ATP [cytosol] + Water [cytosol] + (R)-Pantothenate [extracellular space] → ADP [cytosol] + proton [cytosol] + hydrogenphosphate [cytosol] + (R)-Pantothenate [cytosol]
   Genes: 749501.3.2642.peg

127. Diphosphate export via proton symport
   proton [cytosol] + Diphosphate [cytosol] → proton [extracellular space] + Diphosphate [extracellular space]
   Genes: HMPREF9504_RS15885

128. L-proline transport via ABC system
   ATP [cytosol] + Water [cytosol] + L-proline [extracellular space] → ADP [cytosol] + proton [cytosol] + hydrogenphosphate [cytosol] + L-proline [cytosol]
   Genes: HMPREF9504_RS13710 or HMPREF9504_RS13715

129. Putrescine-ABC transport, EC 3.6.3.31
   ATP [cytosol] + Water [cytosol] + Putrescine [extracellular space] → ADP [cytosol] + proton [cytosol] + hydrogenphosphate [cytosol] + Putrescine [cytosol]
   Genes: (HMPREF9504_RS16650 or HMPREF9504_RS03850) and (HMPREF9504_RS16645 or HMPREF9504_RS03860) and unknown genes and (HMPREF9504_RS16640 or HMPREF9504_RS03855) and unknown gene and (HMPREF9504_RS16635 or HMPREF9504_RS03845)

130. Pyridoxamine transport via ECF transporter
   ATP [cytosol] + Water [cytosol] + Pyridoxamine [extracellular space] → ADP [cytosol] + proton [cytosol] + hydrogenphosphate [cytosol] + Pyridoxamine [cytosol]

131. Pyridoxine transport via ECF transporter
   ATP [cytosol] + Water [cytosol] + Pyridoxine [extracellular space] → ADP [cytosol] + proton [cytosol] + hydrogenphosphate [cytosol] + Pyridoxine [cytosol]

132. Pyridoxal transport via ECF transporter
   ATP [cytosol] + Water [cytosol] + Pyridoxal [extracellular space] → ADP [cytosol] + proton [cytosol] + hydrogenphosphate [cytosol] + Pyridoxal [cytosol]

133. Ubiquinone-8 uptake via ABC transporter
   ATP [cytosol] + Water [cytosol] + Ubiquinone-8 [extracellular space] → ADP [cytosol] + proton [cytosol] + hydrogenphosphate [cytosol] + Ubiquinone-8 [cytosol]

134. beta-glucuronidase reaction product export R406
   R406 [cytosol] → R406 [extracellular space]

135. R788 (Fostamatinib) transport in via proton symport
   proton [extracellular space] + R788 (Fostamatinib) [extracellular space] → proton [cytosol] + R788 (Fostamatinib) [cytosol]

136. riboflavin transport in via proton symport
   proton [extracellular space] + Riboflavin [extracellular space] → proton [cytosol] + Riboflavin [cytosol]
   Genes: HMPREF9504_RS06050

137. Postulated Transport Reaction
   Riboflavin [extracellular space] ⇌ Riboflavin [cytosol]
   Genes: 749501.3.1426.peg

138. Riboflavin Transport (ATP Dependent)
   ATP [cytosol] + Water [cytosol] + Riboflavin [extracellular space] → ADP [cytosol] + proton [cytosol] + hydrogenphosphate [cytosol] + Riboflavin [cytosol]
   Genes: 749501.3.563.peg

139. salicin transport via PEP:Pyr PTS
   Phosphoenolpyruvate [cytosol] + Salicin [extracellular space] → Pyruvate [cytosol] + Salicin 6-phosphate [cytosol]
   Genes: (HMPREF9504_RS16405 or HMPREF9504_RS06385 or HMPREF9504_RS08440) and (HMPREF9504_RS16405 or HMPREF9504_RS06385 or HMPREF9504_RS08440) and HMPREF9504_RS13890 and (HMPREF9504_RS16405 or HMPREF9504_RS06385 or HMPREF9504_RS08440) and unknown gene

140. D sorbitol transport via PEPPyr PTS
   Phosphoenolpyruvate [cytosol] + D-glucitol [extracellular space] → Pyruvate [cytosol] + D-Sorbitol 6-phosphate [cytosol]
   Genes: HMPREF9504_RS13890 and HMPREF9504_RS13285 and unknown gene and HMPREF9504_RS13290 and HMPREF9504_RS13295

141. L-serine reversible transport via proton symport
   proton [extracellular space] + L-serine [extracellular space] ⇌ proton [cytosol] + L-serine [cytosol]

142. sulfate transport in via proton symport
   proton [extracellular space] + sulfate [extracellular space] ⇌ proton [cytosol] + sulfate [cytosol]
   Genes: HMPREF9504_RS07460 or WP_002355804.1 or HMPREF9504_RS12575

143. spermidine transport via ABC system, EC 3.6.3.31
   ATP [cytosol] + Water [cytosol] + Spermidine [extracellular space] → ADP [cytosol] + proton [cytosol] + hydrogenphosphate [cytosol] + Spermidine [cytosol]
   Genes: unknown gene and (HMPREF9504_RS16640 or HMPREF9504_RS03855) and (HMPREF9504_RS03850 or HMPREF9504_RS16650) and unknown gene and (HMPREF9504_RS03860 or HMPREF9504_RS16645) and unknown gene and (HMPREF9504_RS16635 or HMPREF9504_RS03845)

144. succinate transport via proton symport
   proton [extracellular space] + Succinate [extracellular space] ⇌ proton [cytosol] + Succinate [cytosol]

145. sucrose transport via PEP:Pyr PTS, EC 2.7.1.69
   Phosphoenolpyruvate [cytosol] + Sucrose [extracellular space] → Pyruvate [cytosol] + Sucrose 6-phosphate [cytosol]
   Genes: (HMPREF9504_RS06355 or HMPREF9504_RS15850) and HMPREF9504_RS13890 and unknown gene and (HMPREF9504_RS06355 or HMPREF9504_RS15850)

146. Tetrahydrofolate secretion
   5,6,7,8-Tetrahydrofolate [cytosol] → 5,6,7,8-Tetrahydrofolate [extracellular space]

147. thiamine transport via ABC system
   ATP [cytosol] + Water [cytosol] + Thiamin [extracellular space] → ADP [cytosol] + proton [cytosol] + hydrogenphosphate [cytosol] + Thiamin [cytosol]
   Genes: 749501.3.2145.peg

148. Thiamine Transport in via Proton Antiport
   proton [cytosol] + Thiamin [extracellular space] ⇌ proton [extracellular space] + Thiamin [cytosol]
   Genes: HMPREF9504_RS16965

149. L-threonine reversible transport via proton symport
   proton [extracellular space] + L-threonine [extracellular space] ⇌ proton [cytosol] + L-threonine [cytosol]

150. Trimethylamine N-oxide transport via proton symport, reversible
   proton [extracellular space] + Trimethylamine N-oxide [extracellular space] ⇌ proton [cytosol] + Trimethylamine N-oxide [cytosol]

151. Trimethylamine transport via proton symport, reversible
   proton [extracellular space] + trimethylamine [extracellular space] ⇌ proton [cytosol] + trimethylamine [cytosol]

152. trehalose transport via PEP:Pyr PTS, EC 2.7.1.69
   Phosphoenolpyruvate [cytosol] + Trehalose [extracellular space] → Pyruvate [cytosol] + alpha,alpha-Trehalose 6-phosphate [cytosol]
   Genes: (HMPREF9504_RS03605 or HMPREF9504_RS15100) and (HMPREF9504_RS15100 or HMPREF9504_RS03605) and HMPREF9504_RS13890 and unknown gene

153. L-tryptophan reversible transport via proton symport
   proton [extracellular space] + L-tryptophan [extracellular space] ⇌ proton [cytosol] + L-tryptophan [cytosol]

154. Tyramine transport in via proton symport reversible
   proton [extracellular space] + Tyramine [extracellular space] ⇌ proton [cytosol] + Tyramine [cytosol]

155. L-tyrosine reversible transport via proton symport
   proton [extracellular space] + L-tyrosine [extracellular space] ⇌ proton [cytosol] + L-tyrosine [cytosol]
   Genes: 749501.3.2011.peg

156. uracil transport in via proton symport
   proton [extracellular space] + uracil [extracellular space] → proton [cytosol] + uracil [cytosol]
   Genes: HMPREF9504_RS16965 or (WP_002357410.1 or HMPREF9504_RS06920)

157. L-valine reversible transport via proton symport
   proton [extracellular space] + L-valine [extracellular space] ⇌ proton [cytosol] + L-valine [cytosol]
   Genes: HMPREF9504_RS11755

158. L-Valine Transport in via Sodium Symport
   Sodium [extracellular space] + L-valine [extracellular space] → Sodium [cytosol] + L-valine [cytosol]
   Genes: 749501.3.1669_27.peg

159. xanthine transport in via proton symport
   proton [extracellular space] + Xanthine [extracellular space] → proton [cytosol] + Xanthine [cytosol]
   Genes: 749501.3.2374.peg or 749501.3.2473.peg

160. zinc transport via ABC system, EC 3.6.3.5
   ATP [cytosol] + Water [cytosol] + Zinc [extracellular space] → ADP [cytosol] + proton [cytosol] + hydrogenphosphate [cytosol] + Zinc [cytosol]
   Genes: HMPREF9504_RS11025 and HMPREF9504_RS11020 and HMPREF9504_RS11030

161. Major Facilitator (Mfs) Tcdb:2.A.18.6.3
   L-glutamate [extracellular space] + Sodium [extracellular space] → L-glutamate [cytosol] + Sodium [cytosol]
   Genes: HMPREF9504_RS08740

162. Major Facilitator(MFS) TCDB:2.A.1.14.6
   Chloride [extracellular space] ⇌ Chloride [cytosol]
   Genes: HMPREF9504_RS07445

163. 7-Aminoclonazepam transport, reversible, hypothetical reaction
   7-Aminoclonazepam [extracellular space] ⇌ 7-Aminoclonazepam [cytosol]

164. 7-Amino Nitrozepam transport, reversible, hypothetical reaction
   7-Amino Nitrozepam [extracellular space] ⇌ 7-Amino Nitrozepam [cytosol]

165. Chloramphenicol transport, reversible, hypothetical reaction
   Chloramphenicol [extracellular space] ⇌ Chloramphenicol [cytosol]

166. Clonazepam transport, reversible, hypothetical reaction
   Clonazepam [extracellular space] ⇌ Clonazepam [cytosol]

167. Nitrosochloramphenicol transport, reversible, hypothetical reaction
   Nitrosochloramphenicol [extracellular space] ⇌ Nitrosochloramphenicol [cytosol]

168. Nitrazepam transport, reversible, hypothetical reaction
   Nitrazepam, Benzalin, Neozepam [extracellular space] ⇌ Nitrazepam, Benzalin, Neozepam [cytosol]

169. Copper transport via ABC system, EC 3.6.3.4
   ATP [cytosol] + Cu2+ [extracellular space] + Water [cytosol] → ADP [cytosol] + Cu2+ [cytosol] + proton [cytosol] + hydrogenphosphate [cytosol]
   Genes: HMPREF9504_RS08580 or HMPREF9504_RS10650 or WP_002355752.1 or HMPREF9504_RS16525 or WP_002379951.1 or HMPREF9504_RS07955 or HMPREF9504_RS12795

170. Copper export via ATPase, EC 3.6.3, 3.6.3.4
   ATP [cytosol] + Cu2+ [cytosol] + Water [cytosol] → ADP [cytosol] + Cu2+ [extracellular space] + proton [cytosol] + hydrogenphosphate [cytosol]
   Genes: HMPREF9504_RS16525 or WP_002355752.1 or HMPREF9504_RS10650 or HMPREF9504_RS08580 or HMPREF9504_RS12795 or HMPREF9504_RS07955 or WP_002379951.1

171. potassium transport via uniport reversible (facilitated diffusion)
   potassium [extracellular space] ⇌ potassium [cytosol]

172. potassium proton antiporter irreversible
   proton [extracellular space] + potassium [cytosol] → proton [cytosol] + potassium [extracellular space]
   Genes: HMPREF9504_RS08565 or HMPREF9504_RS09615

173. ammonium transport out via K+ antiport
   potassium [cytosol] + Ammonium [extracellular space] → potassium [extracellular space] + Ammonium [cytosol]
   Genes: HMPREF9504_RS05280

174. magnesium transport via ABC system, EC 3.6.3.2
   ATP [cytosol] + Water [cytosol] + magnesium [extracellular space] → ADP [cytosol] + proton [cytosol] + magnesium [cytosol] + hydrogenphosphate [cytosol]

175. magnesium transport in/out via permease (no H+)
   magnesium [cytosol] ⇌ magnesium [extracellular space]
   Genes: HMPREF9504_RS12230

176. D-ribose transport out via ABC system
   ATP [cytosol] + Water [cytosol] + D-ribose [cytosol] → ADP [cytosol] + proton [cytosol] + hydrogenphosphate [cytosol] + D-ribose [extracellular space]
   Genes: unknown genes and HMPREF9504_RS09760 and unknown gene

177. D-ribose transport via ABC system, EC 3.6.3.17
   ATP [cytosol] + Water [cytosol] + D-ribose [extracellular space] → ADP [cytosol] + proton [cytosol] + hydrogenphosphate [cytosol] + D-ribose [cytosol]
   Genes: unknown genes and HMPREF9504_RS09760 and unknown gene) or HMPREF9504_RS09755

Subsystem: Transport, extracellular